Cardiolipin Biosynthesis CL(16:1(9Z)/18:2(9Z,12Z)/22:5(4Z,7Z,10Z,13Z,16Z)/16:1(9Z)) (SMP0093230, PW094251)

Organism: Rattus norvegicus
Category: Metabolic

Description
Cardiolipin (CL) is an important component of the inner mitochondrial membrane where it constitutes about 20% of the total lipid composition. It is essential for the optimal function of numerous enzymes that are involved in mitochondrial energy metabolism (Wikipedia). Cardiolipin biosynthesis occurs mainly in the mitochondria, but there also exists an alternative synthesis route for CDP-diacylglycerol that takes place in the endoplasmic reticulum. This second route may supplement this pathway. All membrane-localized enzymes are coloured dark green in the image. First, dihydroxyacetone phosphate (or glycerone phosphate) from glycolysis is used by the cytosolic enzyme glycerol-3-phosphate dehydrogenase [NAD(+)] to synthesize sn-glycerol 3-phosphate. Second, the mitochondrial outer membrane enzyme glycerol-3-phosphate acyltransferase esterifies an acyl-group to the sn-1 position of sn-glycerol 3-phosphate to form 1-acyl-sn-glycerol 3-phosphate (lysophosphatidic acid or LPA). Third, the enzyme 1-acyl-sn-glycerol-3-phosphate acyltransferase converts LPA into phosphatidic acid (PA or 1,2-diacyl-sn-glycerol 3-phosphate) by esterifying an acyl-group to the sn-2 position of the glycerol backbone. PA is then transferred to the inner mitochondrial membrane to continue cardiolipin synthesis. Fourth, magnesium-dependent phosphatidate cytidylyltransferase catalyzes the conversion of PA into CDP-diacylglycerol. Fifth, CDP-diacylglycerol--glycerol-3-phosphate 3-phosphatidyltransferase synthesizes phosphatidylglycerophosphate (PGP). Sixth, phosphatidylglycerophosphatase and protein-tyrosine phosphatase dephosphorylates PGP to form phosphatidylglycerol (PG). Last, cardiolipin synthase catalyzes the synthesis of cardiolipin by transferring a phosphatidyl group from a second CDP-diacylglycerol to PG. It requires a divalent metal cation cofactor.

Reactions
1. NADH + Dihydroxyacetone phosphate + Hydrogen Ion => NAD + Glycerol 3-phosphate; catalysed by Glycerol-3-phosphate dehydrogenase [NAD(+)], cytoplasmic (Gpd1l)
2. Palmitoleyl-CoA + Glycerol 3-phosphate => Coenzyme A + LPA(16:1(9Z)/0:0); catalysed by Glycerol-3-phosphate acyltransferase 2, mitochondrial (Gpat2)
3. Linoleoyl-CoA + LPA(16:1(9Z)/0:0) => Coenzyme A + PA(16:1(9Z)/18:2(9Z,12Z)); catalysed by 1-acylglycerol-3-phosphate O-acyltransferase 1
4. Transport: PA(16:1(9Z)/18:2(9Z,12Z)) [Mitochondrial Outer Membrane] => PA(16:1(9Z)/18:2(9Z,12Z)) [Mitochondrial Inner Membrane]
5. PA(16:1(9Z)/18:2(9Z,12Z)) + Cytidine triphosphate => Pyrophosphate + CDP-DG(16:1(9Z)/18:2(9Z,12Z)); catalysed by Phosphatidate cytidylyltransferase (Cds2); EC 2.7.7.41
6. CDP-DG(16:1(9Z)/18:2(9Z,12Z)) + Glycerol 3-phosphate => Cytidine monophosphate + PGP(16:1(9Z)/18:2(9Z,12Z)); catalysed by CDP-diacylglycerol--glycerol-3-phosphate 3-phosphatidyltransferase (Pgs1); EC 2.7.8.5
7. Water + PGP(16:1(9Z)/18:2(9Z,12Z)) => PG(16:1(9Z)/18:2(9Z,12Z)) + Phosphate; catalysed by Phosphatidylglycerophosphatase and protein-tyrosine phosphatase 1 (Ptpmt1)
8. CDP-DG(22:5(4Z,7Z,10Z,13Z,16Z)/16:1(9Z)) + PG(16:1(9Z)/18:2(9Z,12Z)) => CL(16:1(9Z)/18:2(9Z,12Z)/22:5(4Z,7Z,10Z,13Z,16Z)/16:1(9Z)) + Cytidine monophosphate; catalysed by Cardiolipin synthase (CMP-forming) (Crls1)

Linked pathways
Glycolysis via Dihydroxyacetone phosphate

Proteins
Phosphatidate cytidylyltransferase (Cds2, G3V8W2); Phosphatidylglycerophosphatase and protein-tyrosine phosphatase 1 (Ptpmt1, G3V7B6); CDP-diacylglycerol--glycerol-3-phosphate 3-phosphatidyltransferase (Pgs1, D4A5W8); Cardiolipin synthase (CMP-forming) (Crls1, Q5U2V5); Glycerol-3-phosphate dehydrogenase [NAD(+)] (Gpd1l, D3ZAP9); Glycerol-3-phosphate acyltransferase 2, mitochondrial (Gpat2, D3ZI76); 1-acylglycerol-3-phosphate O-acyltransferase 1

Metabolites
CDP-DG(16:1(9Z)/18:2(9Z,12Z)); CDP-DG(22:5(4Z,7Z,10Z,13Z,16Z)/16:1(9Z)); CL(16:1(9Z)/18:2(9Z,12Z)/22:5(4Z,7Z,10Z,13Z,16Z)/16:1(9Z)); Coenzyme A; Cytidine monophosphate; Cytidine triphosphate; Dihydroxyacetone phosphate; Glycerol 3-phosphate; Hydrogen Ion; LPA(16:1(9Z)/0:0); Linoleoyl-CoA; NAD; NADH; PA(16:1(9Z)/18:2(9Z,12Z)); PG(16:1(9Z)/18:2(9Z,12Z)); PGP(16:1(9Z)/18:2(9Z,12Z)); Palmitoleyl-CoA; Phosphate; Pyrophosphate; Water